Zeatin biosynthesis in Lactobacillus gasseri (strain ATCC 33323 / DSM 20243)
Subsystem of Path2Models BMID000000141158, a genome-scale metabolic model of Lactobacillus gasseri (strain ATCC 33323 / DSM 20243). It holds 1 reaction and 1 gene.
The model assigns no subsystems; reactions are grouped by the KEGG pathway of their KEGG reaction, so a group may be only a fragment of its pathway. Arrows are two-way because the pipeline did not curate directions.

reaction | equation | compartment | EC | gene rule | PMID
MNXR59223_i: delta2-isopentenyl-diphosphate:tRNA isopentenyltransferase | Dimethylallyl diphosphate + polynucleotide <-> diphosphate(3-) + tRNA containing 6-isopentenyladenosine | intracellular | 2.5.1.75, 2.5.1.8 | miaA | -